Pathway: Microbial metabolism in diverse environments - Paenibacillus sp. FSL R5-0345 (part 2 of 2)
KEGG pathway paef01120
Organism: Paenibacillus sp. FSL R5-0345 (Prokaryotes > Bacteria > Bacilli > Paenibacillus)
Projected from a reference pathway through KEGG orthologs, so not all of it need apply to this organism.

Further reactions:
Uroporphyrinogen III <=> Precorrin 2. 2 S-Adenosyl-L-methionine + Uroporphyrinogen III <=> 2 S-Adenosyl-L-homocysteine + Precorrin 2 (R03194, EC 2.1.1.107). Catalysed by uroporphyrinogen III methyltransferase / synthase: R50345_24340.
3-Phospho-D-glycerate <=> 3-Phosphonooxypyruvate. 3-Phospho-D-glycerate + NAD+ <=> 3-Phosphonooxypyruvate + NADH + H+ (R01513, EC 1.1.1.95). Catalysed by D-3-phosphoglycerate dehydrogenase / 2-oxoglutarate reductase: R50345_20930.
Glycerone phosphate <=> Methylglyoxal. Glycerone phosphate <=> Methylglyoxal + Orthophosphate (R01016, EC 4.2.3.3). Catalysed by methylglyoxal synthase: R50345_20620.
D-Fructose 6-phosphate <=> D-Erythrose 4-phosphate. D-Fructose 6-phosphate + Orthophosphate <=> Acetyl phosphate + D-Erythrose 4-phosphate + H2O (R00761, EC 4.1.2.22). Catalysed by xylulose-5-phosphate/fructose-6-phosphate phosphoketolase: R50345_01120.
D-Ribose 5-phosphate <=> 5-Phospho-alpha-D-ribose 1-diphosphate. ATP + D-Ribose 5-phosphate <=> AMP + 5-Phospho-alpha-D-ribose 1-diphosphate (R01049, EC 2.7.6.1). Catalysed by ribose-phosphate pyrophosphokinase: R50345_00255, R50345_00850.
L-Serine <=> O-Acetyl-L-serine. L-Serine + Acetyl-CoA <=> O-Acetyl-L-serine + CoA (R00586, EC 2.3.1.30). Catalysed by serine O-acetyltransferase: R50345_10010, R50345_28020.
Hydrogen sulfide + O-Acetyl-L-serine <=> Acetate + L-Cysteine. O-Acetyl-L-serine + Hydrogen sulfide <=> L-Cysteine + Acetate (R00897, EC 2.5.1.47). Catalysed by cysteine synthase: R50345_00395, R50345_11845, R50345_14435.
L-Serine <=> 5,10-Methylenetetrahydromethanopterin. L-Serine + 5,6,7,8-Tetrahydromethanopterin <=> 5,10-Methylenetetrahydromethanopterin + Glycine + H2O (R09099, EC 2.1.2.1). Catalysed by glycine hydroxymethyltransferase: R50345_28825.
2-Phospho-D-glycerate <=> 3-Phospho-D-glycerate (R01518, EC 5.4.2.11, 5.4.2.12). Catalysed by 2,3-bisphosphoglycerate-dependent phosphoglycerate mutase: R50345_05465, R50345_11665, gpmA (R50345_25480); 2,3-bisphosphoglycerate-independent phosphoglycerate mutase: R50345_00970; 2,3-bisphosphoglycerate-dependent phosphoglycerate mutase: R50345_05255, R50345_10940.
alpha-D-Glucose 6-phosphate <=> beta-D-Fructose 6-phosphate (R02740, EC 5.3.1.9). Catalysed by glucose-6-phosphate isomerase: R50345_06295.
4-Hydroxybenzoate <=> Phenol. 4-Hydroxybenzoate <=> Phenol + CO2 (R01238, EC 4.1.1.61). Catalysed by flavin prenyltransferase: R50345_20780.
2,3-Dihydroxytoluene <=> 2-Hydroxy-6-keto-2,4-heptadienoate. 2,3-Dihydroxytoluene + Oxygen <=> 2-Hydroxy-6-keto-2,4-heptadienoate (R04089, EC 1.13.11.2). Catalysed by catechol 2,3-dioxygenase: R50345_12065.
S-(Hydroxymethyl)glutathione <=> S-Formylglutathione. S-(Hydroxymethyl)glutathione + NAD+ <=> S-Formylglutathione + NADH + H+ (R06983, EC 1.1.1.284). Catalysed by S-(hydroxymethyl)glutathione dehydrogenase / alcohol dehydrogenase: R50345_16500.
Coenzyme F420 <=> Reduced coenzyme F420. Coenzyme F420 + Hydrogen <=> Reduced coenzyme F420 (R03025, EC 1.12.98.1). Catalysed by coenzyme F420 hydrogenase subunit beta: R50345_19830.
D-Gluconic acid <=> 6-Phospho-D-gluconate. ATP + D-Gluconic acid <=> ADP + 6-Phospho-D-gluconate (R01737, EC 2.7.1.12). Catalysed by gluconokinase: R50345_00800.
2-Dehydro-3-deoxy-D-gluconate <=> (4S)-4,6-Dihydroxy-2,5-dioxohexanoate. 2-Dehydro-3-deoxy-D-gluconate + NAD+ <=> (4S)-4,6-Dihydroxy-2,5-dioxohexanoate + NADH + H+ (R01542, EC 1.1.1.127). Catalysed by 2-dehydro-3-deoxy-D-gluconate 5-dehydrogenase: R50345_18310.
L-Aspartate 4-semialdehyde <=> (2S,4S)-4-Hydroxy-2,3,4,5-tetrahydrodipicolinate. L-Aspartate 4-semialdehyde + Pyruvate <=> (2S,4S)-4-Hydroxy-2,3,4,5-tetrahydrodipicolinate + H2O (R10147, EC 4.3.3.7). Catalysed by 4-hydroxy-tetrahydrodipicolinate synthase: R50345_18425, R50345_18550.
Xanthine <=> Urate. Xanthine + NAD+ + H2O <=> Urate + NADH + H+ (R02103, EC 1.17.1.4). Catalysed by xanthine dehydrogenase molybdenum-binding subunit: R50345_07055.
Urate <=> 5-Hydroxyisourate. Urate + Oxygen + H2O <=> 5-Hydroxyisourate + Hydrogen peroxide (R02106, EC 1.7.3.3). Catalysed by urate oxidase / 2-oxo-4-hydroxy-4-carboxy-5-ureidoimidazoline decarboxylase: R50345_07070.
5-Hydroxyisourate <=> 5-Hydroxy-2-oxo-4-ureido-2,5-dihydro-1H-imidazole-5-carboxylate. 5-Hydroxyisourate + H2O <=> 5-Hydroxy-2-oxo-4-ureido-2,5-dihydro-1H-imidazole-5-carboxylate (R06601, EC 3.5.2.17). Catalysed by 5-hydroxyisourate hydrolase: R50345_07075.
5-Hydroxy-2-oxo-4-ureido-2,5-dihydro-1H-imidazole-5-carboxylate <=> (S)-Allantoin. 5-Hydroxy-2-oxo-4-ureido-2,5-dihydro-1H-imidazole-5-carboxylate <=> (S)-Allantoin + CO2 (R06604, EC 4.1.1.97). Catalysed by urate oxidase / 2-oxo-4-hydroxy-4-carboxy-5-ureidoimidazoline decarboxylase: R50345_07070.
(S)-Allantoin <=> Allantoate. (S)-Allantoin + H2O <=> Allantoate (R02425, EC 3.5.2.5). Catalysed by allantoinase: R50345_07080.
Ammonia <=> L-Glutamine. ATP + L-Glutamate + Ammonia <=> ADP + Orthophosphate + L-Glutamine (R00253, EC 6.3.1.2). Catalysed by glutamine synthetase: R50345_08620, R50345_17095.
Allantoate <=> (S)-Ureidoglycine. Allantoate + H2O <=> (S)-Ureidoglycine + Ammonia + CO2 (R02423, EC 3.5.3.9). Catalysed by allantoate deiminase: R50345_05085, R50345_07085.
1,3,7-Trimethyluric acid <=> 3,6,8-Trimethylallantoin. 1,3,7-Trimethyluric acid + Oxygen + 2 H2O <=> 3,6,8-Trimethylallantoin + CO2 + Hydrogen peroxide (R07981, EC 1.7.3.3). Catalysed by urate oxidase / 2-oxo-4-hydroxy-4-carboxy-5-ureidoimidazoline decarboxylase: R50345_07070.
Acrylic acid <=> Acrylamide. Acrylic acid + Ammonia <=> Acrylamide + H2O (R05551, EC 3.5.1.4). Catalysed by amidase: R50345_04230, R50345_05300, R50345_07000, R50345_07360, R50345_07960.
3'-Phosphoadenylyl sulfate <=> Adenylyl sulfate. 3'-Phosphoadenylyl sulfate + H2O <=> Adenylyl sulfate + Orthophosphate (R00508, EC 3.1.3.7). Catalysed by bifunctional oligoribonuclease and PAP phosphatase NrnA: R50345_18605.
O-Succinyl-L-homoserine + Hydrogen sulfide <=> L-Homocysteine + Succinate (R01288, EC 2.5.1.48). Catalysed by cystathionine gamma-synthase: R50345_08535.
Thiosulfate <=> Sulfite. Thiosulfate + Cyanide ion <=> Sulfite + Thiocyanate (R01931, EC 2.8.1.1). Catalysed by thiosulfate/3-mercaptopyruvate sulfurtransferase: R50345_13470.
Parapyruvate <=> Pyruvate. Parapyruvate <=> 2 Pyruvate (R00008, EC 4.1.3.17). Catalysed by 4-hydroxy-4-methyl-2-oxoglutarate aldolase: R50345_10355.
Carbamoyl phosphate <=> Ammonia + CO2. ATP + Ammonia + HCO3- <=> ADP + Carbamoyl phosphate + H2O (R00150, EC 2.7.2.2). Catalysed by carbamate kinase: R50345_05065.
D-Glucose 1-phosphate <=> UDP-glucose. UTP + D-Glucose 1-phosphate <=> Diphosphate + UDP-glucose (R00289, EC 2.7.7.9). Catalysed by UTP--glucose-1-phosphate uridylyltransferase: R50345_02800, R50345_04535, R50345_28250.
UDP-glucose <=> UDP-glucuronate. UDP-glucose + H2O + 2 NAD+ <=> UDP-glucuronate + 2 NADH + 2 H+ (R00286, EC 1.1.1.22). Catalysed by UDPglucose 6-dehydrogenase: R50345_04590.
4-Carboxy-4-hydroxy-2-oxoadipate <=> Pyruvate + Oxaloacetate. 4-Carboxy-4-hydroxy-2-oxoadipate <=> Oxaloacetate + Pyruvate (R00350, EC 4.1.3.17). Catalysed by 4-hydroxy-4-methyl-2-oxoglutarate aldolase: R50345_10355.
Ethanol <=> Acetaldehyde. Ethanol + NADP+ <=> Acetaldehyde + NADPH + H+ (R00746, EC 1.1.1.2). Catalysed by alcohol dehydrogenase (NADP+): R50345_07400.
Ethanol <=> Acetaldehyde. Ethanol + NAD+ <=> Acetaldehyde + NADH + H+ (R00754, EC 1.1.1.1). Catalysed by S-(hydroxymethyl)glutathione dehydrogenase / alcohol dehydrogenase: R50345_16500; acetaldehyde dehydrogenase / alcohol dehydrogenase: R50345_21790; alcohol dehydrogenase, propanol-preferring: R50345_30345.
D-Fructose 1-phosphate <=> Glycerone phosphate. D-Fructose 1-phosphate <=> Glycerone phosphate + D-Glyceraldehyde (R02568, EC 4.1.2.13). Catalysed by fructose-bisphosphate aldolase, class I: R50345_17485; fructose-bisphosphate aldolase, class II: R50345_00630.
alpha-D-Glucose <=> beta-D-Glucose (R01602, EC 5.1.3.3). Catalysed by aldose 1-epimerase: R50345_12715, R50345_25795.
beta-D-Glucose <=> beta-D-Glucose 6-phosphate. ATP + beta-D-Glucose <=> ADP + beta-D-Glucose 6-phosphate (R01600, EC 2.7.1.2). Catalysed by glucokinase: R50345_00895, R50345_04960, R50345_13870, R50345_20005.
alpha-D-Glucose <=> alpha-D-Glucose 6-phosphate. ATP + alpha-D-Glucose <=> ADP + alpha-D-Glucose 6-phosphate (R01786, EC 2.7.1.2). Catalysed by glucokinase: R50345_00895, R50345_04960, R50345_13870, R50345_20005.
D-Glucose 1-phosphate <=> alpha-D-Glucose 6-phosphate (R00959, EC 5.4.2.2). Catalysed by phosphoglucomutase: R50345_28710.
Butanal <=> Butanoyl-CoA. Butanal + CoA + NAD+ <=> Butanoyl-CoA + NADH + H+ (R01172, EC 1.2.1.10). Catalysed by acetaldehyde dehydrogenase / alcohol dehydrogenase: R50345_21790.
Butanoyl-CoA <=> Crotonoyl-CoA. Butanoyl-CoA + NAD+ <=> Crotonoyl-CoA + NADH + H+ (R01171, EC 1.3.1.44). Catalysed by enoyl-[acyl-carrier protein] reductase / trans-2-enoyl-CoA reductase (NAD+): R50345_13035, R50345_24000.
myo-Inositol <=> 2,4,6/3,5-Pentahydroxycyclohexanone. myo-Inositol + NAD+ <=> 2,4,6/3,5-Pentahydroxycyclohexanone + NADH + H+ (R01183, EC 1.1.1.18). Catalysed by myo-inositol 2-dehydrogenase / D-chiro-inositol 1-dehydrogenase: R50345_10350, R50345_29170.
Benzoyl phosphate <=> Benzoate. Benzoyl phosphate + H2O <=> Benzoate + Orthophosphate (R01421, EC 3.6.1.7). Catalysed by acylphosphatase: R50345_14440.
D-Glucuronate <=> D-Fructuronate (R01482, EC 5.3.1.12). Catalysed by glucuronate isomerase: R50345_00865.
L-Homoserine <=> O-Phospho-L-homoserine. ATP + L-Homoserine <=> ADP + O-Phospho-L-homoserine (R01771, EC 2.7.1.39). Catalysed by homoserine kinase: R50345_24165.
O-Phospho-L-homoserine <=> L-Threonine. O-Phospho-L-homoserine + H2O <=> L-Threonine + Orthophosphate (R01466, EC 4.2.3.1). Catalysed by threonine synthase: R50345_04135.
L-Homoserine <=> L-Aspartate 4-semialdehyde. L-Homoserine + NAD+ <=> L-Aspartate 4-semialdehyde + NADH + H+ (R01773, EC 1.1.1.3). Catalysed by homoserine dehydrogenase: R50345_24170.
L-Homoserine <=> L-Aspartate 4-semialdehyde. L-Homoserine + NADP+ <=> L-Aspartate 4-semialdehyde + NADPH + H+ (R01775, EC 1.1.1.3). Catalysed by homoserine dehydrogenase: R50345_24170.
L-Homoserine <=> O-Succinyl-L-homoserine. Succinyl-CoA + L-Homoserine <=> CoA + O-Succinyl-L-homoserine (R01777, EC 2.3.1.46). Catalysed by homoserine O-succinyltransferase/O-acetyltransferase: R50345_08530.
Pectin <=> Pectate. Pectin + n H2O <=> n Methanol + Pectate (R02362, EC 3.1.1.11). Catalysed by pectinesterase: R50345_10160.
L-Rhamnose <=> L-Rhamnulose (R02437, EC 5.3.1.14). Catalysed by L-rhamnose isomerase: R50345_11600, R50345_17450.
L-Rhamnulose <=> L-Rhamnulose 1-phosphate. ATP + L-Rhamnulose <=> ADP + L-Rhamnulose 1-phosphate (R03014, EC 2.7.1.5). Catalysed by rhamnulokinase: R50345_17455.
L-Rhamnulose 1-phosphate <=> (S)-Lactaldehyde + Glycerone phosphate. L-Rhamnulose 1-phosphate <=> Glycerone phosphate + (S)-Lactaldehyde (R02263, EC 4.1.2.19). Catalysed by rhamnulose-1-phosphate aldolase: R50345_17445.
(S)-Lactate <=> Pyruvate. (S)-Lactate + NAD+ <=> Pyruvate + NADH + H+ (R00703, EC 1.1.1.27). Catalysed by L-lactate dehydrogenase: ldh (R50345_02085), R50345_16625.
D-Mannonate <=> D-Fructuronate. D-Mannonate + NAD+ <=> D-Fructuronate + NADH + H+ (R02454, EC 1.1.1.57). Catalysed by fructuronate reductase: R50345_24530.
(4R,7R)-4-Isopropenyl-7-methyl-2-oxo-oxepanone <=> (3R)-6-Hydroxy-3-isopropenyl-heptanoate. (4R,7R)-4-Isopropenyl-7-methyl-2-oxo-oxepanone + H2O <=> (3R)-6-Hydroxy-3-isopropenyl-heptanoate (R06390, EC 3.1.1.83). Catalysed by epsilon-lactone hydrolase: R50345_11090.
epsilon-Caprolactone <=> 6-Hydroxyhexanoic acid. epsilon-Caprolactone + H2O <=> 6-Hydroxyhexanoic acid (R03751, EC 3.1.1.83). Catalysed by epsilon-lactone hydrolase: R50345_11090.
4-Hydroxyphenylacetate <=> 3,4-Dihydroxyphenylacetate. 4-Hydroxyphenylacetate + Oxygen + NADH + H+ <=> 3,4-Dihydroxyphenylacetate + NAD+ + H2O (R02698, EC 1.14.14.9). Catalysed by 4-hydroxyphenylacetate 3-monooxygenase: R50345_13370.
LL-2,6-Diaminoheptanedioate <=> meso-2,6-Diaminoheptanedioate (R02735, EC 5.1.1.7). Catalysed by diaminopimelate epimerase: R50345_12505.
meso-2,6-Diaminoheptanedioate <=> L-Lysine. meso-2,6-Diaminoheptanedioate <=> L-Lysine + CO2 (R00451, EC 4.1.1.20). Catalysed by diaminopimelate decarboxylase: R50345_21110.
Oxamate + Carbamoyl phosphate <=> Oxalureate. Carbamoyl phosphate + Oxamate <=> Orthophosphate + Oxalureate (R02937, EC 2.1.3.5). Catalysed by oxamate carbamoyltransferase subunit AllF: R50345_05050.
L-Fucose <=> L-Fuculose (R03163, EC 5.3.1.25, 5.3.1.3). Catalysed by L-fucose/D-arabinose isomerase: fucI (R50345_07805).
L-Fuculose 1-phosphate <=> (S)-Lactaldehyde + Glycerone phosphate. L-Fuculose 1-phosphate <=> Glycerone phosphate + (S)-Lactaldehyde (R02262, EC 4.1.2.17). Catalysed by L-fuculose-phosphate aldolase: R50345_07815.
D-Fructose <=> D-Fructose 1-phosphate. Protein N(pi)-phospho-L-histidine + D-Fructose <=> Protein histidine + D-Fructose 1-phosphate (R03232, EC 2.7.1.202). Catalysed by fructose PTS system EIIBC or EIIC component: R50345_21980.
2-Carboxy-2,5-dihydro-5-oxofuran-2-acetate <=> 2-Oxo-2,3-dihydrofuran-5-acetate. 2-Carboxy-2,5-dihydro-5-oxofuran-2-acetate <=> 2-Oxo-2,3-dihydrofuran-5-acetate + CO2 (R03470, EC 4.1.1.44). Catalysed by 4-carboxymuconolactone decarboxylase: R50345_01890, R50345_20955.
2-Aminoethylphosphonate <=> Phosphonoacetaldehyde. 2-Aminoethylphosphonate + Pyruvate <=> Phosphonoacetaldehyde + L-Alanine (R04152, EC 2.6.1.37). Catalysed by 2-aminoethylphosphonate-pyruvate transaminase: R50345_05570.
O-Phospho-L-serine <=> 3-Phosphonooxypyruvate. O-Phospho-L-serine + 2-Oxoglutarate <=> 3-Phosphonooxypyruvate + L-Glutamate (R04173, EC 2.6.1.52). Catalysed by phosphoserine aminotransferase: R50345_08655.
2,3,4,5-Tetrahydrodipicolinate <=> (2S,4S)-4-Hydroxy-2,3,4,5-tetrahydrodipicolinate. 2,3,4,5-Tetrahydrodipicolinate + NAD+ + H2O <=> (2S,4S)-4-Hydroxy-2,3,4,5-tetrahydrodipicolinate + NADH + H+ (R04198, EC 1.17.1.8). Catalysed by 4-hydroxy-tetrahydrodipicolinate reductase: R50345_20625.
2,3,4,5-Tetrahydrodipicolinate <=> (2S,4S)-4-Hydroxy-2,3,4,5-tetrahydrodipicolinate. 2,3,4,5-Tetrahydrodipicolinate + NADP+ + H2O <=> (2S,4S)-4-Hydroxy-2,3,4,5-tetrahydrodipicolinate + NADPH + H+ (R04199, EC 1.17.1.8). Catalysed by 4-hydroxy-tetrahydrodipicolinate reductase: R50345_20625.
N-Succinyl-LL-2,6-diaminoheptanedioate <=> N-Succinyl-2-L-amino-6-oxoheptanedioate. N-Succinyl-LL-2,6-diaminoheptanedioate + 2-Oxoglutarate <=> N-Succinyl-2-L-amino-6-oxoheptanedioate + L-Glutamate (R04475, EC 2.6.1.17). Catalysed by acetylornithine/N-succinyldiaminopimelate aminotransferase: R50345_28500.
3-Sulfocatechol <=> 2-Hydroxymuconate. 3-Sulfocatechol + Oxygen + H2O <=> 2-Hydroxymuconate + Sulfite (R07795, EC 1.13.11.2). Catalysed by catechol 2,3-dioxygenase: R50345_12065.
Chloroacetaldehyde <=> Chloroacetic acid. Chloroacetaldehyde + NAD+ + H2O <=> Chloroacetic acid + NADH + H+ (R05286, EC 1.2.1.3). Catalysed by aldehyde dehydrogenase (NAD+): R50345_29465.
Chloroacetic acid <=> Glycolate. Chloroacetic acid + H2O <=> Glycolate + Hydrochloric acid (R05287, EC 3.8.1.2). Catalysed by 2-haloacid dehalogenase: R50345_04440.
trans-3-Chloro-2-propene-1-ol <=> trans-3-Chloroallyl aldehyde. trans-3-Chloro-2-propene-1-ol + NAD+ <=> trans-3-Chloroallyl aldehyde + NADH + H+ (R05233, EC 1.1.1.1). Catalysed by S-(hydroxymethyl)glutathione dehydrogenase / alcohol dehydrogenase: R50345_16500; acetaldehyde dehydrogenase / alcohol dehydrogenase: R50345_21790; alcohol dehydrogenase, propanol-preferring: R50345_30345.
trans-3-Chloroallyl aldehyde <=> trans-3-Chloroacrylic acid. trans-3-Chloroallyl aldehyde + H2O <=> trans-3-Chloroacrylic acid + 2 H+ (R05237, EC 1.2.1.3). Catalysed by aldehyde dehydrogenase (NAD+): R50345_29465.
cis-3-Chloro-2-propene-1-ol <=> cis-3-Chloroallyl aldehyde. cis-3-Chloro-2-propene-1-ol + NAD+ <=> cis-3-Chloroallyl aldehyde + NADH + H+ (R05234, EC 1.1.1.1). Catalysed by S-(hydroxymethyl)glutathione dehydrogenase / alcohol dehydrogenase: R50345_16500; acetaldehyde dehydrogenase / alcohol dehydrogenase: R50345_21790; alcohol dehydrogenase, propanol-preferring: R50345_30345.
cis-3-Chloroallyl aldehyde <=> cis-3-Chloroacrylic acid. cis-3-Chloroallyl aldehyde + H2O <=> cis-3-Chloroacrylic acid + 2 H+ (R05238, EC 1.2.1.3). Catalysed by aldehyde dehydrogenase (NAD+): R50345_29465.
3-Vinylcatechol <=> 2-Hydroxy-6-oxoocta-2,4,7-trienoate. 3-Vinylcatechol + Oxygen <=> 2-Hydroxy-6-oxoocta-2,4,7-trienoate (R05404, EC 1.13.11.2). Catalysed by catechol 2,3-dioxygenase: R50345_12065.
4-Chlorocatechol <=> 5-Chloro-2-hydroxymuconic semialdehyde. 4-Chlorocatechol + Oxygen <=> 5-Chloro-2-hydroxymuconic semialdehyde (R05406, EC 1.13.11.2). Catalysed by catechol 2,3-dioxygenase: R50345_12065.
D-Mannonate <=> 2-Dehydro-3-deoxy-D-gluconate. D-Mannonate <=> 2-Dehydro-3-deoxy-D-gluconate + H2O (R05606, EC 4.2.1.8). Catalysed by mannonate dehydratase: R50345_24535.
(4S,7R)-4-Isopropenyl-7-methyl-2-oxo-oxepanone <=> (3S)-6-Hydroxy-3-isopropenyl-heptanoate. (4S,7R)-4-Isopropenyl-7-methyl-2-oxo-oxepanone + H2O <=> (3S)-6-Hydroxy-3-isopropenyl-heptanoate (R06392, EC 3.1.1.83). Catalysed by epsilon-lactone hydrolase: R50345_11090.
1-Hydroxymethylnaphthalene <=> 1-Naphthaldehyde. 1-Hydroxymethylnaphthalene + NAD+ <=> 1-Naphthaldehyde + NADH + H+ (R06917, EC 1.1.1.1). Catalysed by S-(hydroxymethyl)glutathione dehydrogenase / alcohol dehydrogenase: R50345_16500; acetaldehyde dehydrogenase / alcohol dehydrogenase: R50345_21790; alcohol dehydrogenase, propanol-preferring: R50345_30345.
(2-Naphthyl)methanol <=> 2-Naphthaldehyde. (2-Naphthyl)methanol + NAD+ <=> 2-Naphthaldehyde + NADH + H+ (R06927, EC 1.1.1.1). Catalysed by S-(hydroxymethyl)glutathione dehydrogenase / alcohol dehydrogenase: R50345_16500; acetaldehyde dehydrogenase / alcohol dehydrogenase: R50345_21790; alcohol dehydrogenase, propanol-preferring: R50345_30345.
2-Phenylacetamide <=> Phenylacetic acid. 2-Phenylacetamide + H2O <=> Phenylacetic acid + Ammonia (R02540, EC 3.5.1.4). Catalysed by amidase: R50345_04230, R50345_05300, R50345_07000, R50345_07360, R50345_07960.
Benzamide <=> Benzoate. Benzamide + H2O <=> Benzoate + Ammonia (R05590, EC 3.5.1.4). Catalysed by amidase: R50345_04230, R50345_05300, R50345_07000, R50345_07360, R50345_07960.
Trinitrotoluene <=> 4-Hydroxylamino-2,6-dinitrotoluene. Trinitrotoluene + 2 NADPH + 2 H+ <=> 4-Hydroxylamino-2,6-dinitrotoluene + 2 NADP+ + H2O (R08014, EC 1.-.-.-). Catalysed by N-ethylmaleimide reductase: R50345_15940.
2,4-Diamino-6-nitrotoluene <=> 2,4-Diamino-6-hydroxylaminotoluene (R08034, EC 1.2.7.1). Catalysed by pyruvate ferredoxin oxidoreductase alpha subunit: R50345_17345; pyruvate ferredoxin oxidoreductase gamma subunit: R50345_17350.
Trinitrotoluene <=> 4-Hydroxylamino-2,6-dinitrotoluene. Trinitrotoluene + 2 NADH + 2 H+ <=> 4-Hydroxylamino-2,6-dinitrotoluene + 2 NAD+ + H2O (R08017, EC 1.-.-.-). Catalysed by N-ethylmaleimide reductase: R50345_15940.
Trinitrotoluene <=> 2-Hydroxylamino-4,6-dinitrotoluene. Trinitrotoluene + 2 NADH + 2 H+ <=> 2-Hydroxylamino-4,6-dinitrotoluene + 2 NAD+ + H2O (R08042, EC 1.-.-.-). Catalysed by N-ethylmaleimide reductase: R50345_15940.
Gallate <=> 1,2,3-Trihydroxybenzene. Gallate <=> 1,2,3-Trihydroxybenzene + CO2 (R03247, EC 4.1.1.59). Catalysed by gallate decarboxylase subunit D: R50345_16770.
1D-chiro-Inositol <=> 1-Keto-D-chiro-inositol. 1D-chiro-Inositol + NAD+ <=> 1-Keto-D-chiro-inositol + NADH + H+ (R09951, EC 1.1.1.369). Catalysed by myo-inositol 2-dehydrogenase / D-chiro-inositol 1-dehydrogenase: R50345_10350, R50345_29170.
scyllo-Inositol <=> 2,4,6/3,5-Pentahydroxycyclohexanone. scyllo-Inositol + NADP+ <=> 2,4,6/3,5-Pentahydroxycyclohexanone + NADPH + H+ (R09954, EC 1.1.1.-). Catalysed by scyllo-inositol 2-dehydrogenase (NADP+): R50345_04140.
Methanesulfonic acid <=> Sulfite. Methanesulfonic acid + Reduced FMN + Oxygen <=> FMN + Sulfite + H2O + Formaldehyde (R10206, EC 1.14.14.34, 1.14.14.5). Catalysed by FMN reductase: R50345_02295, R50345_15425.
Oxamate <=> Ammonia + Oxalate. Oxamate + H2O <=> Oxalate + Ammonia (R11617, EC 3.5.1.126). Catalysed by oxamate amidohydrolase: R50345_06995.

Other genes on the map:
R50345_18300: 5-keto-4-deoxyuronate isomerase [K01815; EC 5.3.1.17]
R50345_07820: fucose isomerase [K02431; EC 5.1.3.29]
R50345_20825: ferredoxin [K04755]

Modules complete in this genome:
Formaldehyde assimilation, ribulose monophosphate pathway (M00345)
Pentose phosphate pathway (Pentose phosphate cycle) (M00004)
Pentose phosphate pathway, oxidative phase, glucose-6P => ribulose-5P (M00006)
Pentose phosphate pathway, non-oxidative phase, fructose-6P => ribose-5P (M00007)
Galacturonate degradation, bacteria, galacturonate => pyruvate + glyceraldehyde-3P (M00631)
Phosphate acetyltransferase-acetate kinase pathway, acetyl-CoA => acetate (M00579)
Pentose phosphate pathway, archaea, fructose-6P => ribose-5P (M00580)
CAM (Crassulacean acid metabolism), dark (M00168)
